AGORA2 Escherichia coli N1: Bile acid metabolism
Organism: Escherichia coli N1
6 reactions and 2 genes.

reaction | equation | compartment | EC | gene rule | PMID
7-alpha-hydroxysteroid dehydrogenase | Cholate + NAD+ <=> 3alpha,12alpha-Dihydroxy-7-oxo-5beta-cholanate + H+ + NADH | cytosol | - | - | -
7-alpha hydroxysteroid dehydrogenase, NAD+ dependent, cholate specific, periplasmatic | Cholate [periplasm] + NAD+ [cytosol] <=> 3alpha,12alpha-Dihydroxy-7-oxo-5beta-cholanate [periplasm] + H+ [cytosol] + NADH [cytosol] | several | - | - | -
7-alpha hydroxysteroid dehydrogenase, NAD+ dependent, chenodeoxycholate specific, periplasmatic | chenodeoxycholate [periplasm] + NAD+ [cytosol] <=> 7-Dehydrochenodeoxycholate [periplasm] + H+ [cytosol] + NADH [cytosol] | several | - | - | -
Glycodeoxycholate hydrolysis by bile salt hydrolase (EC 3.5.1.24), periplasmatic | Glycodeoxycholic Acid + H2O => deoxycholic acid + Glycine + H+ | periplasm | - | - | -
rxn03289 | 3alpha,7alpha,12alpha,24-Tetrahydroxy-5beta-cholestanoyl-CoA + NAD+ <=> 3alpha,7alpha,12alpha-trihydroxy-24-oxo-5beta-cholestan-26-oyl-CoA(4-) + H+ + NADH | cytosol | - | ECN1_RS10800 or ECN1_RS03700 | -
Taurodeoxycholate hydrolysis by bile salt hydrolase (EC 3.5.1.24), periplasmatic | H2O + Taurodeoxycholic acid => deoxycholic acid + Taurine | periplasm | - | - | -